One subsystem of AGORA2 Clostridium botulinum Ba4 str 657, a genome-scale metabolic model of Clostridium botulinum Ba4 str 657, version 2.01: 3 reactions and 3 genes.

reaction | equation | compartment | EC | gene rule | PMID
2-Isopentenyl-diphosphate:ATP delta2-isopentenyltransferase | ATP + Dimethylallyl diphosphate + H+ <=> Isopentenyladenosine-5-triphosphate + Diphosphate | cytosol | - | WP_050413629.1 or CLJ_RS05680 | -
O-Acetyl-L-serine acetate-lyase (adding N6-substituted adenine) | O-Acetyl-L-serine + trans-Zeatin <=> Acetate + H+ + Lupinate | cytosol | - | WP_003360702.1 | -
2-Isopentenyl-diphosphate:ADP delta2-isopentenyltransferase | ADP + Dimethylallyl diphosphate + H+ <=> Isopnetenyladenosine-5-diphosphate + Diphosphate | cytosol | - | WP_050413629.1 or CLJ_RS05680 | -

Genes: WP_050413629.1, CLJ_RS05680, WP_003360702.1

Subsystem: Zeatin biosynthesis